Glycine, serine and threonine metabolism in an organism or community that the file does not name
Subsystem of SRR9220361.asm1 (Gibbons-Lab/2021_microbiome_course_data), a genome-scale metabolic model of an organism or community that the file does not name. It holds 6 reactions and 9 genes.
The model file names no subsystems; reactions are grouped by the subsystem or pathway that their identifiers have in BiGG, VMH, KEGG or MetaCyc, so a group may be only a fragment of its pathway.

- Choline + Nicotinamide adenine dinucleotide phosphate => Betaine aldehyde + H+ + Nicotinamide adenine dinucleotide phosphate - reduced in the cytosol. CHOLD3, encoded by k141_80_11.
- Betaine aldehyde + H2O + Nicotinamide adenine dinucleotide => Glycine betaine + 2 H+ + Nicotinamide adenine dinucleotide - reduced in the cytosol. Betaine-aldehyde dehydrogenase (EC 1.2.1.8), encoded by k141_127_20.
- Hydrogen sulfide + L-Serine <=> L-Cysteine + H2O in the cytosol. L-cysteine (EC 4.2.1.22, 4.4.1.1), encoded by k141_194_4.
- Glycine + H+ + Lipoylprotein S2X => S Aminomethyldihydrolipoylprotein CH6NS2X + CO2 in the cytosol. Glycine-cleavage complex (EC 1.4.4.2), encoded by k141_206_72 or (k141_206_72 and k141_27_53).
- 2-Oxobutanoate + Coenzyme A + Nicotinamide adenine dinucleotide => CO2 + Nicotinamide adenine dinucleotide - reduced + Propanoyl-CoA in the cytosol. 2-Oxobutanoate dehydrogenase, cytosolic, encoded by (k141_27_54 and k141_27_55 and k141_27_56) or (k141_27_53 and k141_27_54 and k141_27_55 and k141_27_56).
- L-Serine <=> D-Serine in the cytosol. Serine racemase (EC 5.1.1.10, 5.1.1.18), encoded by k141_81_7.